A KEGG organism pathway
Organism: Methanosarcina barkeri 227 (Prokaryotes > Archaea > Methanobacteriota > Methanosarcina)
Genes are placed on KEGG's reference pathway by orthology. The organism may not use every step.

[Reaction sequence 1 (genes listed for only part of it)]
(1) D-Galactose => alpha-D-Galactose. Reaction R10619. No gene is listed for this step.
(2) alpha-D-Galactose => alpha-D-Galactose 1-phosphate. Reaction R01092. No gene is listed for this step.
(3) alpha-D-Galactose 1-phosphate + UDP-glucose <=> UDP-alpha-D-galactose + D-Glucose 1-phosphate. UDP-glucose + alpha-D-Galactose 1-phosphate <=> D-Glucose 1-phosphate + UDP-alpha-D-galactose (R00955, EC 2.7.7.12). Catalysed by UDPglucose--hexose-1-phosphate uridylyltransferase: MSBR2_2616.
(4) UDP-alpha-D-galactose <=> UDP-glucose. UDP-glucose <=> UDP-alpha-D-galactose (R00291, EC 5.1.3.2). Catalysed by UDP-glucose 4-epimerase: MSBR2_3329, MSBR2_3368, MSBR2_1609.

[Further reactions]
- D-Glucose 1-phosphate <=> UDP-glucose. UTP + D-Glucose 1-phosphate <=> Diphosphate + UDP-glucose (R00289, EC 2.7.7.9). Catalysed by UTP--glucose-1-phosphate uridylyltransferase: MSBR2_3328, MSBR2_0969.
- D-Glucose 1-phosphate <=> alpha-D-Glucose 6-phosphate (R00959, EC 5.4.2.2). Catalysed by phosphomannomutase / phosphoglucomutase: MSBR2_2057, MSBR2_0205.

Name of this pathway: Galactose metabolism - Methanosarcina barkeri 227
KEGG pathway mbar00052
Class: Metabolism > Carbohydrate metabolism
